conversion (BioSystemsUM/merlinv4_paper): Arginine and proline metabolism
Organism: an organism or community that the file does not name
24 reactions and 22 genes.
The model file names no subsystems; reactions are grouped by the subsystem or pathway that their identifiers have in BiGG, VMH, KEGG or MetaCyc, so a group may be only a fragment of its pathway.

1. ATPC10H12N5O13P3+H2OH2O+L-Glutamine+Bicarbonate=>H++L-Glutamate+Phosphate+ADPC10H12N5O10P2+Carbamoylphosphate, EC 6.3.5.5
   H2O H2O_H2O + 2 ATP C10H12N5O13P3_C10H12N5O13P3 + Bicarbonate_CHO3 + L-Glutamine_C5H10N2O3 -> Phosphate_HO4P + Carbamoyl phosphate_CH2NO5P + 2 ADP C10H12N5O10P2_C10H12N5O10P2 + 2 H+_H + L-Glutamate_C5H8NO4  (4)
   Genes: SYNPCC7942_RS03645

2. Ornithine+Carbamoylphosphate<=>H++L-Citrulline+Phosphate, EC 2.1.3.3
   Ornithine_C5H13N2O2 + Carbamoyl phosphate_CH2NO5P <-> Phosphate_HO4P + L-Citrulline_C6H13N3O3 + H+_H  (4)
   Genes: SYNPCC7942_RS12760

3. L-Aspartate+L-Citrulline+ATPC10H12N5O13P3=>AMPC10H12N5O7P+Diphosphate+N(omega)-(L-Arginino)succinate+H+, EC 6.3.4.5
   ATP C10H12N5O13P3_C10H12N5O13P3 + L-Aspartate_C4H6NO4 + L-Citrulline_C6H13N3O3 -> Diphosphate_HO7P2 + N(omega)-(L-Arginino)succinate_C10H17N4O6 + AMP C10H12N5O7P_C10H12N5O7P + H+_H  (4)
   Genes: SYNPCC7942_RS00045

4. N(omega)-(L-Arginino)succinate=>Fumarate+L-Arginine, EC 4.3.2.1
   N(omega)-(L-Arginino)succinate_C10H17N4O6 -> Fumarate_C4H2O4 + L-Arginine_C6H15N4O2  (4)
   Genes: SYNPCC7942_RS12575

5. L-Arginine+H+=>Agmatine+CO2CO2, EC 4.1.1.19
   H+_H + L-Arginine_C6H15N4O2 -> CO2 CO2_CO2 + Agmatine_C5H16N4  (4)
   Genes: SYNPCC7942_RS05325

6. H++Nicotinamideadeninedinucleotidephosphate-reduced+1-Pyrroline-5-carboxylate=>Nicotinamideadeninedinucleotidephosphate+L-Proline, EC 1.5.1.2
   Nicotinamide adenine dinucleotide phosphate - reduced_C21H26N7O17P3 + 2 H+_H + 1-Pyrroline-5-carboxylate_C5H6NO2 -> Nicotinamide adenine dinucleotide phosphate_C21H25N7O17P3 + L-Proline_C5H9NO2  (4)
   Genes: SYNPCC7942_RS10440

7. Ornithine+H+=>CO2CO2+Putrescine, EC 4.1.1.17
   Ornithine_C5H13N2O2 + H+_H -> CO2 CO2_CO2 + Putrescine_C4H14N2  (4)
   Genes: SYNPCC7942_RS03625

8. S-Adenosylmethioninamine+Putrescine=>H++5-Methylthioadenosine+Spermidine, EC 2.5.1.16
   S-Adenosylmethioninamine_C14H24N6O3S + Putrescine_C4H14N2 -> Spermidine_C7H22N3 + 5-Methylthioadenosine_C11H15N5O3S + H+_H  (4)
   Genes: SYNPCC7942_RS03225

9. 5-Methylthioadenosine+Phosphate=>Adenine+5-Methylthio-5-deoxy-D-ribose1-phosphate, EC 2.4.2.28
   Phosphate_HO4P + 5-Methylthioadenosine_C11H15N5O3S -> 5-Methylthio-5-deoxy-D-ribose 1-phosphate_C6H11O7PS + Adenine_C5H5N5  (4)
   Genes: SYNPCC7942_RS04750

10. 5-Methylthio-5-deoxy-D-ribose1-phosphate<=>5-Methylthio-5-deoxy-D-ribulose1-phosphate, EC 5.3.1.23
   5-Methylthio-5-deoxy-D-ribose 1-phosphate_C6H11O7PS <-> 5-Methylthio-5-deoxy-D-ribulose 1-phosphate_C6H11O7PS  (4)
   Genes: SYNPCC7942_RS10100

11. 5-Methylthio-5-deoxy-D-ribulose1-phosphate=>2,3-diketo-5-methylthio-1-phosphopentane+H2OH2O, EC 4.2.1.109
   5-Methylthio-5-deoxy-D-ribulose 1-phosphate_C6H11O7PS -> H2O H2O_H2O + 2,3-diketo-5-methylthio-1-phosphopentane_C6H9O6PS  (4)
   Genes: SYNPCC7942_RS10105

12. L-Glutamate5-phosphate+H++Nicotinamideadeninedinucleotidephosphate-reduced=>Nicotinamideadeninedinucleotidephosphate+L-Glutamate5-semialdehyde+Phosphate, EC 1.2.1.41
   Nicotinamide adenine dinucleotide phosphate - reduced_C21H26N7O17P3 + L-Glutamate 5-phosphate_C5H8NO7P + H+_H -> Phosphate_HO4P + Nicotinamide adenine dinucleotide phosphate_C21H25N7O17P3 + L-Glutamate 5-semialdehyde_C5H9NO3  (4)
   Genes: SYNPCC7942_RS11385

13. Ornithine+2-Oxoglutarate<=>L-Glutamate5-semialdehyde+L-Glutamate, EC 2.6.1.13
   Ornithine_C5H13N2O2 + 2-Oxoglutarate_C5H4O5 <-> L-Glutamate 5-semialdehyde_C5H9NO3 + L-Glutamate_C5H8NO4  (4)
   Genes: Synpcc7942_0034

14. L-Glutamate5-semialdehyde<=>H++1-Pyrroline-5-carboxylate+H2OH2O
   L-Glutamate 5-semialdehyde_C5H9NO3 <-> H2O H2O_H2O + H+_H + 1-Pyrroline-5-carboxylate_C5H6NO2  (4)

15. L1Pyrroline3hydroxy5carboxylateC5H6NO3+H++Nicotinamideadeninedinucleotidephosphate-reduced=>Nicotinamideadeninedinucleotidephosphate+Trans4HydroxyLprolineC5H9NO3, EC 1.5.1.12, 1.5.1.2
   L 1 Pyrroline 3 hydroxy 5 carboxylate C5H6NO3_C5H6NO3 + Nicotinamide adenine dinucleotide phosphate - reduced_C21H26N7O17P3 + 2 H+_H -> Trans 4 Hydroxy L proline C5H9NO3_C5H9NO3 + Nicotinamide adenine dinucleotide phosphate_C21H25N7O17P3  (4)
   Genes: SYNPCC7942_RS10440

16. Nicotinamideadeninedinucleotidephosphate+Phosphate+N-Acetyl-L-glutamate5-semialdehyde<=>H++N-Acetyl-L-glutamyl5-phosphate+Nicotinamideadeninedinucleotidephosphate-reduced, EC 1.2.1.38
   Phosphate_HO4P + Nicotinamide adenine dinucleotide phosphate_C21H25N7O17P3 + N-Acetyl-L-glutamate 5-semialdehyde_C7H10NO4 <-> Nicotinamide adenine dinucleotide phosphate - reduced_C21H26N7O17P3 + N-Acetyl-L-glutamyl 5-phosphate_C7H9NO8P + H+_H  (4)
   Genes: SYNPCC7942_RS07330

17. S-Adenosyl-L-methionine+H+=>S-Adenosylmethioninamine+CO2CO2, EC 4.1.1.50
   S-Adenosyl-L-methionine_C15H23N6O5S + H+_H -> CO2 CO2_CO2 + S-Adenosylmethioninamine_C14H24N6O3S  (4)
   Genes: SYNPCC7942_RS10365

18. N2-Acetyl-L-ornithine+2-Oxoglutarate<=>L-Glutamate+N-Acetyl-L-glutamate5-semialdehyde, EC 2.6.1.11
   N2-Acetyl-L-ornithine_C7H14N2O3 + 2-Oxoglutarate_C5H4O5 <-> N-Acetyl-L-glutamate 5-semialdehyde_C7H10NO4 + L-Glutamate_C5H8NO4  (4)
   Genes: SYNPCC7942_RS04850

19. ATPC10H12N5O13P3+L-Glutamate=>L-Glutamate5-phosphate+ADPC10H12N5O10P2, EC 2.7.2.11
   ATP C10H12N5O13P3_C10H12N5O13P3 + L-Glutamate_C5H8NO4 -> ADP C10H12N5O10P2_C10H12N5O10P2 + L-Glutamate 5-phosphate_C5H8NO7P  (4)
   Genes: SYNPCC7942_RS11160

20. L-Glutamate+2-keto-4-methylthiobutyrate=>2-Oxoglutarate+L-Methionine, EC 2.6.1.5, 2.6.1.57
   2-keto-4-methylthiobutyrate_C5H7O3S + L-Glutamate_C5H8NO4 -> L-Methionine_C5H11NO2S + 2-Oxoglutarate_C5H4O5  (4)
   Genes: SYNPCC7942_RS09115

21. Lerythro4HydroxyglutamateC5H8NO5+2-Oxoglutarate<=>L-Glutamate+4Hydroxy2oxoglutarateC5H4O6, EC 2.6.1.23
   L erythro 4 Hydroxyglutamate C5H8NO5_C5H8NO5 + 2-Oxoglutarate_C5H4O5 <-> 4 Hydroxy 2 oxoglutarate C5H4O6_C5H4O6 + L-Glutamate_C5H8NO4  (4)
   Genes: SYNPCC7942_RS12930

22. L-Glutamate+Acetyl-CoA=>H++CoenzymeA+N-Acetyl-L-glutamate, EC 2.3.1.1
   Acetyl-CoA_C23H34N7O17P3S + L-Glutamate_C5H8NO4 -> N-Acetyl-L-glutamate_C7H9NO5 + Coenzyme A_C21H32N7O16P3S + H+_H  (4)
   Genes: SYNPCC7942_RS09615

23. ATPC10H12N5O13P3+N-Acetyl-L-glutamate=>N-Acetyl-L-glutamyl5-phosphate+ADPC10H12N5O10P2, EC 2.7.2.8
   ATP C10H12N5O13P3_C10H12N5O13P3 + N-Acetyl-L-glutamate_C7H9NO5 -> ADP C10H12N5O10P2_C10H12N5O10P2 + N-Acetyl-L-glutamyl 5-phosphate_C7H9NO8P  (4)
   Genes: SYNPCC7942_RS07645

24. N2-Acetyl-L-ornithine+H2OH2O<=>Ornithine+Acetate, EC 3.5.1.16, 3.5.1.14
   H2O H2O_H2O + N2-Acetyl-L-ornithine_C7H14N2O3 <-> Ornithine_C5H13N2O2 + Acetate_C2H3O2  (4)
   Genes: SYNPCC7942_RS01305

Genes: SYNPCC7942_RS05325, SYNPCC7942_RS10100, SYNPCC7942_RS10440, SYNPCC7942_RS12760, SYNPCC7942_RS03625, SYNPCC7942_RS11385, SYNPCC7942_RS04850, SYNPCC7942_RS03645, SYNPCC7942_RS11160, Synpcc7942_0034, SYNPCC7942_RS09115, SYNPCC7942_RS01305, SYNPCC7942_RS07645, SYNPCC7942_RS09615, SYNPCC7942_RS07330, SYNPCC7942_RS03225, SYNPCC7942_RS10105, SYNPCC7942_RS04750, SYNPCC7942_RS12930, SYNPCC7942_RS12575, SYNPCC7942_RS00045, SYNPCC7942_RS10365